Degradation of aromatic compounds - Bacillus rugosus
KEGG pathway bry01220
Organism: Bacillus rugosus (Prokaryotes > Bacteria > Bacilli > Bacillus)
Derived from the reference map by orthology, which does not show that the pathway is active here.
Class: Pathway map

## Reactions
Catechol => 2-Hydroxymuconate semialdehyde. Catechol + Oxygen <=> 2-Hydroxymuconate semialdehyde (R00816, EC 1.13.11.2). Catalysed by catechol 2,3-dioxygenase: M0696_04640.
2-Hydroxymuconate <=> gamma-Oxalocrotonate (R03966, EC 5.3.2.6). Catalysed by 4-oxalocrotonate tautomerase: M0696_19085.
4-Methylcatechol => 2-Hydroxy-5-methyl-cis,cis-muconic semialdehyde. 4-Methylcatechol + Oxygen <=> 2-Hydroxy-5-methyl-cis,cis-muconic semialdehyde (R05295, EC 1.13.11.2). Catalysed by catechol 2,3-dioxygenase: M0696_04640.
2-Hydroxy-5-methyl-cis,cis-muconate <=> 2-Oxo-5-methyl-cis-muconate (R05389, EC 5.3.2.6). Catalysed by 4-oxalocrotonate tautomerase: M0696_19085.
2,3-Dihydroxytoluene => 2-Hydroxy-6-keto-2,4-heptadienoate. 2,3-Dihydroxytoluene + Oxygen <=> 2-Hydroxy-6-keto-2,4-heptadienoate (R04089, EC 1.13.11.2). Catalysed by catechol 2,3-dioxygenase: M0696_04640.
Phenol => 4-Hydroxybenzoate. 4-Hydroxybenzoate <=> Phenol + CO2 (R01238, EC 4.1.1.61). Catalysed by vanillate/4-hydroxybenzoate decarboxylase subunit C: bsdC (M0696_02110); flavin prenyltransferase: M0696_02105; vanillate/4-hydroxybenzoate decarboxylase subunit D: bsdD (M0696_02115).
4-Hydroxyphenylacetate => 3,4-Dihydroxyphenylacetate. 4-Hydroxyphenylacetate + Oxygen + NADH + H+ <=> 3,4-Dihydroxyphenylacetate + NAD+ + H2O (R02698, EC 1.14.14.9). Catalysed by 4-hydroxyphenylacetate 3-monooxygenase: hpaB (M0696_10075).
3-Vinylcatechol => 2-Hydroxy-6-oxoocta-2,4,7-trienoate. 3-Vinylcatechol + Oxygen <=> 2-Hydroxy-6-oxoocta-2,4,7-trienoate (R05404, EC 1.13.11.2). Catalysed by catechol 2,3-dioxygenase: M0696_04640.
1-Hydroxymethylnaphthalene => 1-Naphthaldehyde. 1-Hydroxymethylnaphthalene + NAD+ <=> 1-Naphthaldehyde + NADH + H+ (R06917, EC 1.1.1.1). Catalysed by S-(hydroxymethyl)glutathione dehydrogenase / alcohol dehydrogenase: M0696_13425.
(2-Naphthyl)methanol => 2-Naphthaldehyde. (2-Naphthyl)methanol + NAD+ <=> 2-Naphthaldehyde + NADH + H+ (R06927, EC 1.1.1.1). Catalysed by S-(hydroxymethyl)glutathione dehydrogenase / alcohol dehydrogenase: M0696_13425.
